Glycolysis / Gluconeogenesis in Rickettsia prowazekii str. BuV67-CWPP
Subsystem of Path2Models BMID000000141318, a genome-scale metabolic model of Rickettsia prowazekii str. BuV67-CWPP. It holds 6 reactions and 8 genes.
The model assigns no subsystems; reactions are grouped by the KEGG pathway of their KEGG reaction, so a group may be only a fragment of its pathway. Arrows are two-way because the pipeline did not curate directions.

- H(+) + H(+) + pyruvate + Thiamine diphosphate <=> CO(2) + 2-Hydroxyethyl-ThPP in the intracellular. pyruvate:thiamin diphosphate acetaldehydetransferase (decarboxylating) (EC 1.2.4.1, 2.2.1.6, 4.1.1.1), encoded by MA1_01265 or MA1_01270 or MA1_02235 or MA1_02540 or MA1_03895.
- H(+) + [Dihydrolipoyllysine-residue acetyltransferase] S-acetyldihydrolipoyllysine + Thiamine diphosphate <=> 2-Hydroxyethyl-ThPP + Enzyme N6-(lipoyl)lysine in the intracellular. R03270 (EC 1.2.4.1), encoded by MA1_01265 or MA1_01270 or MA1_02235 or MA1_02540 or MA1_03895.
- H(+) + NADH(2-) + Enzyme N6-(lipoyl)lysine <=> dihydrolipoylprotein + NAD(+) in the intracellular. enzyme N6-(dihydrolipoyl)lysine:NAD+ oxidoreductase (EC 1.8.1.4), encoded by MA1_02235 or MA1_03895 or MA1_00865 or MA1_00870 or MA1_01265 or MA1_01270 or MA1_02540.
- dihydrolipoylprotein + acetyl-CoA(4-) <=> CoA + [Dihydrolipoyllysine-residue acetyltransferase] S-acetyldihydrolipoyllysine in the intracellular. acetyl-CoA:enzyme N6-(dihydrolipoyl)lysine S-acetyltransferase (EC 2.3.1.12), encoded by MA1_02540 or MA1_01265 or MA1_01270 or MA1_02235 or MA1_03895.
- H(+) + CO(2) + reduced ferredoxin + acetyl-CoA(4-) <=> CoA + oxidized ferredoxin + pyruvate in the intracellular. pyruvate:ferredoxin 2-oxidoreductase (CoA-acetylating) (EC 1.2.7.-, 1.2.7.1), encoded by MA1_01265 or MA1_01270 or MA1_02235 or MA1_02540 or MA1_03895.
- pyruvate + ATP <=> H(+) + ADP + phosphoenolpyruvate in the intracellular. ATP:pyruvate 2-O-phosphotransferase (EC 2.7.1.40), encoded by MA1_00260.